1263762.3 (emmamglass/Bacterial_Pathogens_GENRE_Database): Glutathione metabolism
Organism: Mycoplasmoides pneumoniae 85084
4 reactions and 2 genes.
The model file names no subsystems; reactions are grouped by the subsystem or pathway that their identifiers have in BiGG, VMH, KEGG or MetaCyc, so a group may be only a fragment of its pathway.
Identifiers like cat:CA2559_02575 are KEGG genes, often of other species, which seem to stand in for this genome's matching genes.

1. Glutathione Reductase (Nadph), EC 1.6.4.2, 1.8.1.7
   Oxidized glutathione + NADPH + H+ ⇌ 2 GSH + NADP  (cytosol)
   Genes: cat:CA2559_02575

2. Glutathione Hydrolase, EC 2.3.2.2, 3.4.19.13
   H2O + GSH ⇌ L-Glutamate + Cys-Gly  (cytosol)

3. L-cysteinylglycine dipeptidase, EC 3.4.11.1, 3.4.11.2, 3.4.11.23
   Cys-Gly + H2O ⇌ L-Cysteine + Glycine  (cytosol)
   Genes: mpn:MPN572

4. Cytosol Aminopeptidase, EC 3.4.11.1, 3.4.11.2, 3.4.11.23
   R-S-Cysteinylglycine + H2O ⇌ R-S-Alanine + Glycine  (cytosol)
   Genes: mpn:MPN572

Genes: cat:CA2559_02575, mpn:MPN572